Pantothenate and CoA biosynthesis in Lactococcus lactis subsp. cremoris A76
Subsystem of Path2Models BMID000000142711, a genome-scale metabolic model of Lactococcus lactis subsp. cremoris A76. It holds 16 reactions and 15 genes.
The model assigns no subsystems; reactions are grouped by the KEGG pathway of their KEGG reaction, so a group may be only a fragment of its pathway. Arrows are two-way because the pipeline did not curate directions.

reaction | equation | compartment | EC | gene rule | PMID
MNXR392_i: pyruvate:pyruvate acetaldehydetransferase (decarboxylating) | H(+) + 2 pyruvate ⇌ CO(2) + 2-acetyllactate | intracellular | 2.2.1.6, 4.1.3.18 | llh_6605 or llh_6610 or llh_6820 | -
MNXR3145_i: 2,3-Dihydroxy-3-methylbutanoate:NADP+ oxidoreductase (isomerizing) | H(+) + 2-acetyllactate + NADPH ⇌ NADP(+) + 2,3-dihydroxy-3-methylbutanoate | intracellular | 1.1.1.86 | llh_6595 | -
MNXR1535_i: 2,3-Dihydroxy-3-methylbutanoate hydro-lyase | 2,3-dihydroxy-3-methylbutanoate ⇌ H2O + 3-methyl-2-oxobutanoate | intracellular | 4.2.1.9 | llh_6620 | -
MNXR32586_i: L-Valine:2-oxoglutarate aminotransferase | 3-methyl-2-oxobutanoate + L-glutamate ⇌ L-valine zwitterion + 2-oxoglutarate | intracellular | 2.6.1.42, 2.6.1.6 | llh_7130 or llh_1025 | -
MNXR1788_i: (R)-Pantoate:NADP+ 2-oxidoreductase | H(+) + NADPH + 2-dehydropantoate ⇌ NADP(+) + (R)-pantoate | intracellular | 1.1.1.169 | llh_7260 | -
MNXR4382_i: N-[(R)-4'-Phosphopantothenoyl]-L-cysteine carboxy-lyase | H(+) + N-[(R)-4-phosphonatopantothenoyl]-L-cysteinate ⇌ CO(2) + D-pantetheine 4'-phosphate | intracellular | 4.1.1.36 | llh_10155 | -
MNXR855_i: L-aspartate 1-carboxy-lyase (beta-alanine-forming) | H(+) + L-aspartate(1-) ⇌ CO(2) + beta-alanine zwitterion | intracellular | 4.1.1.11, 4.1.1.15 | llh_7145 | -
MNXR5843_i: ATP:pantothenate 4'-phosphotransferase | H(+) + D-pantetheine 4'-phosphate + ADP ⇌ pantetheine + ATP | intracellular | 2.7.1.33, 2.7.1.34 | llh_5590 | -
MNXR4514_i: ATP:pantetheine-4'-phosphate adenylyltransferase | H(+) + ATP + D-pantetheine 4'-phosphate ⇌ diphosphate(3-) + 3'-dephospho-CoA(2-) | intracellular | 2.7.7.3 | llh_12535 | -
MNXR1772_i: ATP:dephospho-CoA 3'-phosphotransferase | H(+) + CoA + ADP ⇌ ATP + 3'-dephospho-CoA(2-) | intracellular | 2.7.1.24 | llh_9655 | -
MNXR1773_i: Dephospho-CoA nucleotidohydrolase | H2O + 3'-dephospho-CoA(2-) ⇌ 2 H(+) + AMP + D-pantetheine 4'-phosphate | intracellular | 3.6.1.9 | llh_12535 | -
MNXR4401_i: (R)-4'-Phosphopantothenate:L-cysteine ligase | H(+) + diphosphate(3-) + AMP + N-[(R)-4-phosphonatopantothenoyl]-L-cysteinate ⇌ ATP + (R)-4'-phosphopantothenate + L-cysteine zwitterion | intracellular | 6.3.2.5 | llh_10150 | -
MNXR4400_i: (R)-4'-Phosphopantothenate:L-cysteine ligase | (R)-4'-phosphopantothenate + L-cysteine zwitterion + CTP(3-) ⇌ H(+) + diphosphate(3-) + CMP + N-[(R)-4-phosphonatopantothenoyl]-L-cysteinate | intracellular | 6.3.2.5 | llh_10150 | -
MNXR15661_i: ATP:pantothenate 4'-phosphotransferase | H(+) + N-[(R)-4-phosphonatopantothenoyl]-L-cysteinate + ADP ⇌ ATP + N-[(R)-pantothenoyl]-L-cysteinate | intracellular | 2.7.1.33 | llh_5590 | -
MNXR4362_i: ATP:pantothenate 4'-phosphotransferase | H(+) + (R)-4'-phosphopantothenate + ADP ⇌ ATP + (R)-pantothenate | intracellular | 2.7.1.33 | llh_5590 | -
MNXR35618_i: CoA:apo-[acyl-carrier-protein] pantetheinephosphotransferase | CoA + apo-[acyl-carrier protein] ⇌ adenosine 3',5'-bisphosphate + holo-[acyl-carrier protein] | intracellular | 2.7.8.-, 2.7.8.7 | llh_8500 | -